A KEGG organism pathway
Organism: Burkholderiales bacterium GJ-E10 (Prokaryotes > Bacteria > Betaproteobacteria > unclassified Burkholderiales)
Projected from a reference pathway through KEGG orthologs, so not all of it need apply to this organism.
Only part of this genome's gene assignments is listed here.

## Reactions
* Palmitoyl-CoA => Hexadecanoic acid. Palmitoyl-CoA + H2O <=> CoA + Hexadecanoic acid (R01274, EC 3.1.2.-). Catalysed by acyl-CoA thioesterase: E1O_26160.
* Stearoyl-CoA => Oleoyl-CoA. Stearoyl-CoA + 2 Ferrocytochrome b5 + Oxygen + 2 H+ <=> Oleoyl-CoA + 2 Ferricytochrome b5 + 2 H2O (R02222, EC 1.14.19.1). Catalysed by stearoyl-CoA desaturase (Delta-9 desaturase): E1O_18340.
* Palmitoyl-CoA => Palmitoleoyl-CoA. Palmitoyl-CoA + 2 Ferrocytochrome b5 + Oxygen + 2 H+ <=> Palmitoleoyl-CoA + 2 Ferricytochrome b5 + 2 H2O (R12173, EC 1.14.19.1). Catalysed by stearoyl-CoA desaturase (Delta-9 desaturase): E1O_18340.

This pathway is Biosynthesis of unsaturated fatty acids - Burkholderiales bacterium GJ-E10.
KEGG pathway bbag01040
Class: Metabolism > Lipid metabolism
